Arabidopsis_thaliana_SEED_model (jordandowell/MetabolicConstraintCobra): superpathway of branched chain amino acid biosynthesis
Organism: Arabidopsis thaliana
4 reactions and 2 genes.
The model file names no subsystems; reactions are grouped by the subsystem or pathway that their identifiers have in BiGG, VMH, KEGG or MetaCyc, so a group may be only a fragment of its pathway.

reaction | equation | compartment | EC | gene rule | PMID
rxn19027_d0: acetohydroxy acid reductoisomerase d0 | NADP + 2,3-dihydroxy-isovalerate <=> NADPH + H+ + (2S)-2-hydroxy-2-methyl-3-oxobutanoate | stroma_0 | 1.1.1.86 | AT3G58610 | -
rxn19029_d0: 2,3-dihydroxy-3-methylvalerate dehydrogenase (isomerizing) | NADP + 2,3-Dihydroxy-3-methylvalerate <=> NADPH + H+ + 2-Aceto-2-hydroxybutanoate | stroma_0 | 1.1.1.86 | AT3G58610 | -
rxn19544_c0: alpha beta dihydroxyisovalerate dehydratase | 2,3-dihydroxy-isovalerate => H2O + 3-Methyl-2-oxobutanoate | cytosol_0 | 4.2.1.9 | AT3G23940 | -
rxn19544_d0: alpha beta dihydroxyisovalerate dehydratase d0 | 2,3-dihydroxy-isovalerate => H2O + 3-Methyl-2-oxobutanoate | stroma_0 | 4.2.1.9 | AT3G23940 | -